Path2Models BMID000000141803: Tropane, piperidine and pyridine alkaloid biosynthesis
Organism: Sulcia muelleri (strain CARI)
2 reactions and 2 genes.
The model assigns no subsystems; reactions are grouped by the KEGG pathway of their KEGG reaction, so a group may be only a fragment of its pathway. Arrows are two-way because the pipeline did not curate directions.

1. L-Phenylalanine:2-oxoglutarate aminotransferase, EC 2.6.1.1, 2.6.1.24, 2.6.1.42, 2.6.1.5, 2.6.1.57, 2.6.1.58, 2.6.1.60, 2.6.1.7, 2.6.1.9
   2-oxoglutarate + L-phenylalanine <-> keto-phenylpyruvate + L-glutamate  (intracellular)
   Genes: SMCARI_227 or MetaCyc_GH8S_227_MONOMER

2. L-phenylalanine:pyruvate aminotransferase, EC 2.6.1.58
   pyruvate + L-phenylalanine <-> keto-phenylpyruvate + L-alanine zwitterion  (intracellular)
   Genes: SMCARI_227

Genes: SMCARI_227, MetaCyc_GH8S_227_MONOMER